KBase model GCF_001305595.1, a genome-scale metabolic model of Azospirillum thiophilum: subsystems with one or two reactions
The model file names no subsystems; reactions are grouped by the subsystem or pathway that their identifiers have in BiGG, VMH, KEGG or MetaCyc, so a group may be only a fragment of its pathway.

Biosynthesis of siderophore group nonribosomal peptides
1. Isochorismate pyruvate-hydrolase (rxn02177_c0), EC 3.3.2.1
   H2O + Isochorismate → Pyruvate + 2,3-Dihydroxy-2,3-dihydrobenzoate  (cytosol)
   Genes: AL072_RS11560 and AL072_RS14225 and AL072_RS08320 and AL072_RS06960

Cysteine Metabolism
1. Sulfate adenyltransferase (rxn09240_c0)
   H2O + ATP + GTP + Sulfate ⇌ Phosphate + PPi + GDP + H+ + APS  (cytosol)
   Genes: AL072_RS32440 and AL072_RS00175 and AL072_RS32435 and AL072_RS00180
2. O3-acetyl-L-serine:thiosulfate 2-amino-2-carboxyethyltransferase (reducing, L-cysteine-forming) (rxn05733_c0), EC 2.5.1.47, 2.5.1.49
   H2S2O3 + O-Acetyl-L-serine + trdrd → Acetate + H+ + Sulfite + L-Cysteine + trdox  (cytosol)
   Genes: AL072_RS13270 and AL072_RS05845

glycerol-3-phosphate to cytochrome bo oxidase electron transfer
1. sn-glycerol 3-phosphate:ubiquinone-8 oxidoreductase (rxn08556_c0), EC 1.1.5.3, 1.1.99.5
   Glycerol-3-phosphate + Ubiquinone-8 → Glycerone-phosphate + Ubiquinol-8  (cytosol)
   Genes: AL072_RS29715
2. anaerobic glycerol-3-phosphate dehydrogenase (rxn08558_c0), EC 1.1.5.3, 1.1.99.5
   Glycerol-3-phosphate + 2-Demethylmenaquinone 8 → Glycerone-phosphate + 2-Demethylmenaquinol 8  (cytosol)
   Genes: AL072_RS29715

superpathway of (Kdo)2-lipid A biosynthesis
1. D-arabinose-5-phosphate aldose-ketose-isomerase (rxn01117_c0), EC 5.3.1.13
   D-Arabinose5-phosphate ⇌ D-Ribulose5-phosphate  (cytosol)
   Genes: AL072_RS03615

(aminomethyl)phosphonate degradation
1. diphosphate phosphohydrolase (rxn00001_c0), EC 3.6.1.1
   H2O + PPi → 2 Phosphate + H+  (cytosol)
   Genes: AL072_RS03505

Taurine and hypotaurine metabolism
1. ATP:acetate phosphotransferase (rxn00225_c0), EC 2.7.2.1, 2.7.2.15
   ATP + Acetate ⇌ ADP + Acetylphosphate  (cytosol)
   Genes: AL072_RS00850 and AL072_RS27185
2. acetyl-CoA:phosphate acetyltransferase (rxn00173_c0), EC 2.3.1.8
   Phosphate + Acetyl-CoA ⇌ CoA + Acetylphosphate  (cytosol)
   Genes: AL072_RS00855 and AL072_RS27180

Polycyclic aromatic hydrocarbon degradation
1. 1-hydroxy-2-naphthoate,NADH:oxygen oxidoreductase (2-hydroxylating, decarboxylating) (rxn03906_c0), EC 1.14.13.1, 1.14.13.135
   NADH + O2 + 2 H+ + 1-Hydroxy-2-naphthoate → H2O + NAD + CO2 + 1,2-Naphthalenediol  (cytosol)
   Genes: AL072_RS30660

Transport, Vacuolar
1. H2Ot5 (rxn05319_c0)
   H2O [cytosol] → H2O [extracellular space]
2. L-lysine transport out via proton antiport reversible (rxn05305_c0)
   L-Lysine [cytosol] + H+ [extracellular space] ⇌ L-Lysine [extracellular space] + H+ [cytosol]
   Genes: AL072_RS08130

Inositol phosphate metabolism
1. 1D-myo-Inositol 1-phosphate phosphohydrolase (rxn00881_c0), EC 3.1.3.25
   H2O + Inositol 1-phosphate → Phosphate + L-Inositol  (cytosol)
   Genes: AL072_RS09065 and AL072_RS12160
2. 1D-myo-Inositol 4-phosphate phosphohydrolase (rxn00882_c0), EC 3.1.3.25
   H2O + Inositol 4-phosphate → Phosphate + L-Inositol  (cytosol)
   Genes: AL072_RS09065 and AL072_RS12160

Purine and Pyrimidine Biosynthesis
1. dihydroorotic acid (menaquinone-8) (rxn08336_c0), EC 1.3.3.1
   S-Dihydroorotate + Menaquinone 8 → Orotate + Menaquinol 8  (cytosol)
   Genes: AL072_RS06550

poly(ribitol phosphate) wall teichoic acid biosynthesis I (B. subtilis)
1. UDP-N-acetyl-D-mannosamine:N-acetyl-beta-D-glucosaminyldiphosphoundecaprenol beta-1,4-N-acetylmannosaminyltransferase (rxn03852_c0), EC 2.4.1.187
   UDP-N-acetyl-D-mannosamine + Undecaprenyl diphospho N-acetyl-glucosamine ⇌ UDP + N-Acetyl-beta-D-mannosaminyl-1,4-N-acetyl-D- glucosaminyldiphosphoundecaprenol  (cytosol)
   Genes: AL072_RS19555

Cyanoamino acid metabolism
1. (5-Glutamyl)-peptide:amino-acid 5-glutamyltransferase (rxn02791_c0), EC 2.3.2.2
   L-Glutamate + L-3-Cyanoalanine ⇌ H2O + gamma-Glutamyl-beta-cyanoalanine  (cytosol)
   Genes: AL072_RS24100

Vitamin B12 metabolism
1. Precorrin 3A + Oxygen <=> Precorrin 3B (rxn11545_c0)
   0.5 O2 + H+ + Precorrin 3A ⇌ Precorrin 3B  (cytosol)
   Genes: AL072_RS25315

Phosphonate and phosphinate metabolism
1. (2-Aminoethyl)phosphonate:pyruvate aminotransferase (rxn02900_c0), EC 2.6.1.37
   Pyruvate + Ciliatine ⇌ L-Alanine + Phosphonoacetaldehyde  (cytosol)
   Genes: AL072_RS19335
2. 2-Phosphonoacetaldehyde phosphonohydrolase (rxn00537_c0), EC 3.11.1.1
   H2O + Phosphonoacetaldehyde → Phosphate + H+ + Acetaldehyde  (cytosol)
   Genes: AL072_RS19340

catechol degradation to beta-ketoadipate
1. 2,5-Dihydro-5-oxofuran-2-acetate lyase (decyclizing) (rxn02782_c0), EC 5.5.1.1
   Muconolactone ⇌ H+ + cis,cis-Muconate  (cytosol)
   Genes: AL072_RS00575

superpathway of phospholipid biosynthesis I (bacteria)
1. acyl-CoA:sn-glycerol-3-phosphate 1-O-acyltransferase (rxn10204_c0), EC 2.3.1.15
   Glycerol-3-phosphate + strcoa → CoA + 1-octadecanoyl-sn-glycerol 3-phosphate  (cytosol)
   Genes: AL072_RS12510 and AL072_RS09405

Peptidoglycan Metabolism
1. Undecaprenyl-diphospho-N-acetylmuramoyl-(N-acetylglucosamine)- (rxn03406_c0), EC 6.3.1.2
   ATP + NH3 + Undecaprenyl-diphospho-N-acetylmuramoyl-(N-acetylglucosamine)-L-alanyl-D-glutamyl-L-lysyl-D-alanyl-D-alanine → ADP + Phosphate + H+ + Undecaprenyl-diphospho-N-acetylmuramoyl-(N-acetylglucosamine)-L-alanyl-D-glutaminyl-L-lysyl-D-alanyl-D-alanine  (cytosol)
   Genes: AL072_RS13900

Aminobenzoate degradation
1. Acylamide aminohydrolase (rxn03869_c0), EC 3.5.1.4
   H2O + Benzamide → NH3 + Benzoate  (cytosol)
   Genes: AL072_RS30695
2. 4-Nitrophenyl phosphate phosphohydrolase (rxn02166_c0), EC 3.1.3.1, 3.1.3.2, 3.1.3.41
   H2O + 4-Nitrophenyl phosphate → Phosphate + PNP  (cytosol)
   Genes: AL072_RS32240 and AL072_RS31910 and AL072_RS27560 and AL072_RS09510 and AL072_RS32305 and AL072_RS13340 and AL072_RS00145 and AL072_RS18595 and AL072_RS12080 and AL072_RS31615 and AL072_RS32225 and AL072_RS27540 and AL072_RS31430

superoxide radicals degradation
1. Superoxide:superoxide oxidoreductase (rxn00206_c0), EC 1.15.1.1
   2 H+ + 2 O2- → O2 + H2O2  (cytosol)
   Genes: (AL072_RS14970 and AL072_RS11965) or AL072_RS06485

superpathway of chorismate metabolism
1. GTP 7,8-8,9-dihydrolase (rxn00299_c0), EC 3.5.4.16
   H2O + GTP → Formate + H+ + 7,8-Dihydroneopterin 3'-triphosphate  (cytosol)
   Genes: AL072_RS04815
2. 1,4-dihydroxy-2-naphthoate octaprenyltransferase (rxn08333_c0), EC 2.5.1.74
   1-4-Dihydroxy-2-naphthoate + Farnesylfarnesylgeraniol → CO2 + PPi + 2-Demethylmenaquinol 8  (cytosol)

choline-O-sulfate degradation
1. Choline sulfate sulfohydrolase (rxn00756_c0), EC 3.1.6.6
   H2O + Choline sulfate → Sulfate + H+ + Choline  (cytosol)
   Genes: AL072_RS06400

Citric Acid Cycle
1. fumarate reductase (rxn08527_c0), EC 1.3.99.1
   Fumarate + Menaquinol 8 ⇌ Succinate + Menaquinone 8  (cytosol)
   Genes: AL072_RS03890 or (AL072_RS03880 and AL072_RS03885 and AL072_RS21140 and AL072_RS17940 and AL072_RS21150 and AL072_RS22375) or (AL072_RS03895 and AL072_RS03890)
2. fumarate reductase (rxn08528_c0), EC 1.3.99.1
   Fumarate + 2-Demethylmenaquinol 8 ⇌ Succinate + 2-Demethylmenaquinone 8  (cytosol)
   Genes: AL072_RS03890 or (AL072_RS03880 and AL072_RS03885 and AL072_RS21140 and AL072_RS17940 and AL072_RS21150 and AL072_RS22375) or (AL072_RS03895 and AL072_RS03890)

Dioxin degradation
1. salicylate,NADH:oxygen oxidoreductase (1-hydroxylating, decarboxylating) (rxn00589_c0), EC 1.14.13.1
   NADH + O2 + 2 H+ + SALC → H2O + NAD + CO2 + Catechol  (cytosol)
   Genes: AL072_RS30660

Oxidoreduction of electron transfer metabolites
1. NADH dehydrogenase (ubiquinone-8 & 3.5 protons) (rxn10122_c0), EC 1.6.5.3
   NADH [cytosol] + 4.5 H+ [cytosol] + Ubiquinone-8 [cytosol] ⇌ NAD [cytosol] + 3.5 H+ [extracellular space] + Ubiquinol-8 [cytosol]
   Genes: AL072_RS08255 and AL072_RS08215 and AL072_RS08245 and AL072_RS08210 and AL072_RS08220 and AL072_RS08250 and AL072_RS08230 and AL072_RS08240 and AL072_RS08225 and AL072_RS08235 and AL072_RS08200 and AL072_RS08195 and AL072_RS08205 and AL072_RS08190

rubber biosynthesis
1. Farnesyl diphosphate:Isopentenyl diphosphate farnesyl cistransferase (rxn03843_c0), EC 2.5.1.-
   Isopentenyldiphosphate + Farnesyldiphosphate → PPi + H+ + trans,trans,cis-Geranylgeranyl diphosphate  (cytosol)
   Genes: AL072_RS12695

Lipid A-core biosynthesis (E. coli K-12)
1. heptosyltransferase I (LPS core synthesis) (rxn08710_c0), EC 2.4.-.-
   3 H+ + kdo2-lipid a + ADP-L-glycero-D-manno-heptose → ADP + heptosyl-kdo2-lipidA  (cytosol)
2. heptosyltransferase II (LPS core synthesis) (rxn08711_c0), EC 2.-.-.-
   ADP-L-glycero-D-manno-heptose + heptosyl-kdo2-lipidA ⇌ ADP + heptosyl-heptosyl-kdo2-lipidA  (cytosol)
   Genes: AL072_RS14475 and AL072_RS23455

Alanine and Aspartate Metabolism
1. D-Amino acid dehydrogenase (rxn08291_c0), EC 1.4.99.1
   H2O + FAD + H+ + D-Alanine ⇌ NH3 + Pyruvate + FADH2  (cytosol)
   Genes: AL072_RS18795 and AL072_RS28760

ATP biosynthesis
1. F(1)-ATPase (rxn10042_c0), EC 3.6.3.14, 7.1.2.2
   ADP [cytosol] + Phosphate [cytosol] + 4 H+ [extracellular space] ⇌ H2O [cytosol] + ATP [cytosol] + 3 H+ [cytosol]
   Genes: AL072_RS06460 and AL072_RS06455 and AL072_RS06445 and AL072_RS00630 and AL072_RS06450 and AL072_RS06465

Biotin metabolism
1. S-Adenosyl-L-methionine:8-amino-7-oxononanoate aminotransferase (rxn02312_c0), EC 2.6.1.62
   S-Adenosyl-L-methionine + 8-Amino-7-oxononanoate ⇌ 7-8-Diaminononanoate + S-Adenosyl-4-methylthio-2-oxobutanoate  (cytosol)
   Genes: AL072_RS03735 and AL072_RS19350

adenosylcobalamin biosynthesis II (aerobic)
1. S-adenosyl-L-methionine:uroporphyrinogen-III C-methyltransferase (rxn05005_c0), EC 2.1.1.107
   S-Adenosyl-L-methionine + UroporphyrinogenIII ⇌ S-Adenosyl-homocysteine + H+ + Precorrin 1  (cytosol)
   Genes: AL072_RS31220 and AL072_RS25360
2. S-adenosyl-L-methionine:precorrin-1 C-methyltransferase (rxn05006_c0), EC 2.1.1.107
   S-Adenosyl-L-methionine + Precorrin 1 ⇌ S-Adenosyl-homocysteine + Precorrin 2  (cytosol)
   Genes: AL072_RS31220 and AL072_RS25360

Transport, extracellular
1. L-lactate reversible transport via proton symport (rxn05602_c0)
   H+ [extracellular space] + L-Lactate [extracellular space] ⇌ H+ [cytosol] + L-Lactate [cytosol]
   Genes: AL072_RS30490
2. calcium transport in/out via proton antiporter (rxn05514_c0), EC 2.A.19.-.-
   Ca2+ [extracellular space] + H+ [cytosol] → Ca2+ [cytosol] + H+ [extracellular space]

aerobic respiration I (cytochrome c)
1. dihydronicotinamide adenine dinucleotide-coenzyme Q reductase (rxn08975_c0), EC 1.6.5.2, 1.6.5.3, 1.6.5.9
   NADH + H+ + Ubiquinone-8 → NAD + Ubiquinol-8  (cytosol)
   Genes: AL072_RS05860
2. fumarate reductase complex (i.e. FRD, involved in anaerobic respiration, repressed in aerobic respiration) (rxn09272_c0), EC 1.3.5.1, 1.3.99.1
   Succinate + Ubiquinone-8 ⇌ Fumarate + Ubiquinol-8  (cytosol)
   Genes: AL072_RS03890 or (AL072_RS03880 and AL072_RS03885 and AL072_RS21140 and AL072_RS17940 and AL072_RS21150 and AL072_RS22375) or (AL072_RS03895 and AL072_RS03890)

acetoin degradation
1. acetyl-CoA:acetoin O-acetyltransferase (rxn09953_c0), EC 2.3.1.190
   NAD + CoA + ACTN ⇌ NADH + Acetyl-CoA + H+ + Acetaldehyde  (cytosol)
   Genes: AL072_RS31820 and AL072_RS00335 and AL072_RS00330 and AL072_RS00340 and AL072_RS31825

enterobacterial common antigen biosynthesis
1. UDP-N-acetyl-D-glucosamine:undecaprenyl-phosphate N-acetyl-D-glucosamine phosphotransferase (rxn08040_c0), EC 2.7.8.33
   UDP-N-acetylglucosamine + Undecaprenylphosphate ⇌ UMP + Undecaprenyl diphospho N-acetyl-glucosamine  (cytosol)
   Genes: AL072_RS07920

pyruvate to cytochrome bo oxidase electron transfer
1. pyruvic (cytochrome b1) dehydrogenase (rxn09167_c0), EC 1.2.2.2, 1.2.5.1
   H2O + Pyruvate + Ubiquinone-8 → CO2 + Acetate + Ubiquinol-8  (cytosol)
   Genes: AL072_RS20330

long-chain fatty acid activation
1. acyl-coenzyme A ligase (rxn09449_c0), EC 6.2.1.3
   ATP + CoA + ocdca → PPi + AMP + H+ + strcoa  (cytosol)
   Genes: AL072_RS21625 and AL072_RS16350 and AL072_RS21610 and AL072_RS22335 and AL072_RS06230 and AL072_RS19485 and AL072_RS27650 and AL072_RS16285 and AL072_RS22320 and AL072_RS16270 and AL072_RS21890 and AL072_RS22310 and AL072_RS21295 and AL072_RS30445 and AL072_RS26780 and AL072_RS21935 and AL072_RS13405 and AL072_RS19625 and AL072_RS28225 and AL072_RS24265 and AL072_RS16990 and AL072_RS20700
2. acyl-coenzyme A ligase (rxn05736_c0), EC 6.2.1.3
   ATP + CoA + Myristic acid → PPi + AMP + H+ + Myristoyl-CoA  (cytosol)
   Genes: AL072_RS21625 and AL072_RS16350 and AL072_RS21610 and AL072_RS22335 and AL072_RS06230 and AL072_RS19485 and AL072_RS27650 and AL072_RS16285 and AL072_RS22320 and AL072_RS16270 and AL072_RS21890 and AL072_RS22310 and AL072_RS21295 and AL072_RS30445 and AL072_RS26780 and AL072_RS21935 and AL072_RS13405 and AL072_RS19625 and AL072_RS28225 and AL072_RS24265 and AL072_RS16990 and AL072_RS20700

L-valine degradation I
1. isobutyryl-CoA dehydrogenase (rxn01924_c0), EC 1.3.8.-
   FADH2 + Methacrylyl-CoA → FAD + H+ + Isobutyryl-CoA  (cytosol)
   Genes: AL072_RS23015 or AL072_RS26785

Valine, leucine, and isoleucine metabolism
1. 3-Hydroxy-2-methylpropanoate:NAD+ oxidoreductase (rxn01480_c0), EC 1.1.1.31
   NAD + 3-Hydroxyisobutyrate ⇌ NADH + H+ + 3-Oxo-2-methylpropanoate  (cytosol)
   Genes: (AL072_RS15225 and AL072_RS23020) or (AL072_RS15440 and AL072_RS16235 and AL072_RS14270 and AL072_RS22455 and AL072_RS00230 and AL072_RS16330 and AL072_RS16325 and AL072_RS21185)

Carbon fixation pathways in prokaryotes
1. Succinate:(acceptor) oxidoreductase (rxn00288_c0), EC 1.3.99.1
   Fumarate + FADH2 → FAD + Succinate + H+  (cytosol)
   Genes: AL072_RS03880 or AL072_RS03885 or (AL072_RS03895 and AL072_RS03890) or (AL072_RS22375 and AL072_RS21150 and AL072_RS21140 and AL072_RS17940)

superpathway of cytosolic glycolysis (plants), pyruvate dehydrogenase and TCA cycle
1. 2-Oxoglutarate dehydrogenase complex (rxn08094_c0), EC 1.2.1.M9, 1.2.4.2, 1.8.1.4
   NAD + CoA + 2-Oxoglutarate ⇌ NADH + CO2 + Succinyl-CoA  (cytosol)
   Genes: (AL072_RS22085 and AL072_RS02330) or AL072_RS06410 or AL072_RS02335

Channel-type facilitator
1. potassium transport out via proton antiport (rxn05596_c0), EC 2.A.37.-.-
   H+ [extracellular space] + K+ [cytosol] ⇌ H+ [cytosol] + K+ [extracellular space]
   Genes: AL072_RS28530 or AL072_RS28525

Styrene degradation
1. AMID5 (rxn03839_c0), EC 3.5.1.4
   H2O + Acrylamide → NH3 + Acrylate  (cytosol)
   Genes: AL072_RS30695

Ascorbate and aldarate metabolism
1. 2-Dehydro-3-deoxy-L-arabinonate hydro-lyase (rxn01633_c0), EC 4.2.1.141, 4.2.1.43
   2-Dehydro-3-deoxy-L-pentonate → H2O + 2,5-Dioxopentanoate  (cytosol)
   Genes: AL072_RS30980

trehalose biosynthesis I
1. UDPglucose:D-glucose-6-phosphate 1-alpha-D-glucosyltransferase (rxn00605_c0), EC 2.4.1.15
   UDP-glucose + D-glucose-6-phosphate ⇌ UDP + Trehalose 6-phosphate  (cytosol)
   Genes: AL072_RS02690

Nucleotide Metabolism
1. adenylate kinase (Inorganic triphosphate) (rxn10052_c0)
   AMP + Triphosphate ⇌ ADP + PPi  (cytosol)
   Genes: AL072_RS01370

arsenic detoxification (mammals)
1. arsenite transporter via uniport (rxn05507_c0)
   Arsenite [cytosol] ⇌ Arsenite [extracellular space]
   Genes: AL072_RS09270

superpathway of histidine, purine, and pyrimidine biosynthesis
1. (S)-dihydroorotate:quinone oxidoreductase (rxn08335_c0), EC 1.3.3.1, 1.3.5.2
   S-Dihydroorotate + Ubiquinone-8 → Orotate + Ubiquinol-8  (cytosol)
   Genes: AL072_RS06550

Transport, Outer Membrane Porin
1. Potassium uptake (rxn05206_c0), EC 1.A.1.-.-
   K+ [extracellular space] ⇌ K+ [cytosol]
   Genes: AL072_RS04835

Tryptophan metabolism
1. Indole-3-acetamide amidohydrolase (rxn02222_c0), EC 3.5.1.4
   H2O + Indole-3-acetamide → NH3 + Indoleacetate  (cytosol)
   Genes: AL072_RS30695

Respiration
1. Ferredoxin:NADP+ oxidoreductase (rxn05937_c0), EC 1.18.1.2
   NADP + H+ + Reducedferredoxin ⇌ NADPH + Oxidizedferredoxin  (cytosol)
   Genes: AL072_RS23520

sedoheptulose bisphosphate bypass
1. ATP:Sedoheptulose 7-phosphate 1-phosphotransferase (rxn01343_c0), EC 2.7.1.11
   ATP + Sedoheptulose7-phosphate ⇌ ADP + H+ + Sedoheptulose 1,7-bisphosphate  (cytosol)
   Genes: AL072_RS11085

superpathway of purine nucleotides de novo biosynthesis II
1. glycinamide ribonucleotide transformylase (rxn04783_c0), EC 2.1.2.-
   ATP + Formate + GAR → ADP + Phosphate + H+ + N-Formyl-GAR  (cytosol)
   Genes: AL072_RS16975

pentose phosphate pathway (oxidative branch) I
1. D-glucose-6-phosphate:NADP+ 1-oxidoreductase (rxn00604_c0), EC 1.1.1.363, 1.1.1.49
   NADP + D-glucose-6-phosphate ⇌ NADPH + H+ + 6-phospho-D-glucono-1-5-lactone  (cytosol)
   Genes: AL072_RS14170

Fatty acid activation
1. fatty-acid--CoA ligase (octadecenoate) (rxn09448_c0)
   ATP + CoA + octadecenoate → PPi + AMP + Octadecenoyl-CoA  (cytosol)
   Genes: AL072_RS21625 and AL072_RS16350 and AL072_RS21610 and AL072_RS22335 and AL072_RS06230 and AL072_RS19485 and AL072_RS27650 and AL072_RS16285 and AL072_RS22320 and AL072_RS16270 and AL072_RS21890 and AL072_RS22310 and AL072_RS21295 and AL072_RS30445 and AL072_RS26780 and AL072_RS21935 and AL072_RS13405 and AL072_RS19625 and AL072_RS28225 and AL072_RS24265 and AL072_RS16990 and AL072_RS20700

Lipids
1. b-ketoacyl synthetase (n-C14:0) (rxn05744_c0)
   12 NADPH + Acetyl-CoA + 17 H+ + 6 Malonyl-CoA → 5 H2O + 12 NADP + 7 CoA + 6 CO2 + Myristic acid  (cytosol)

L-lysine biosynthesis I
1. L-Aspartate-4-semialdehyde hydro-lyase (adding pyruvate and cyclizing) (rxn01644_c0), EC 4.2.1.52
   Pyruvate + L-Aspartate4-semialdehyde → 2 H2O + H+ + Dihydrodipicolinate  (cytosol)

Fatty acid synthesis
1. b-ketoacyl synthetase (n-C18:1) (rxn10030_c0)
   15 NADPH + Acetyl-CoA + 22 H+ + 8 Malonyl-CoA → 7 H2O + 15 NADP + 9 CoA + 8 CO2 + octadecenoate  (cytosol)

Teichoic acid biosynthesis
1. trans-hexaprenyltranstransferase (rxn03891_c0), EC 2.5.1.-, 2.5.1.30
   Isopentenyldiphosphate + all-trans-Hexaprenyl diphosphate → PPi + H+ + all-trans-Heptaprenyl diphosphate  (cytosol)

Threonine and Lysine Metabolism
1. diaminopimelate dehydrogenase (rxn10484_c0)
   NADPH + NH3 + 2 H+ + tetrahydrodipicolinate → NADP + meso-2,6-Diaminopimelate  (cytosol)